Reactions with no subsystem in Saccharomyces cerevisiae S288C (part 38 of 132)
Subsystem of modelSCE_BGL (edkerk/pcSecYeastSpecies), a genome-scale metabolic model of Saccharomyces cerevisiae S288C. It holds 21256 reactions and 874 genes.

7382. YJL097W_COPII_TransM_ERGL1B_sec_Sec12p_Sar1p_Sec23p_Sec24p_Bet1p_Bos1p_complex Pre budding complex forming for soluble proteins (YJL097W_COPII_TransM_ERGL1B_sec_Sec12p_Sar1p_Sec23p_Sec24p_Bet1p_Bos1p_complex)
   H2O + GTP + YJL097W => H+ + phosphate + GDP + YJL097W_COP_coated  (endoplasmic reticulum)

7383. YJL097W Mature (YJL097W_Mature)
   YJL097W => YJL097W_mature  (Golgi)

7384. YJL100W ERAD misfold sec Kar2p complex (YJL100W_misfold_ERAD_sec_Kar2p_complex)
   15 H2O + 15 ATP + YJL100W => 15 H+ + 15 phosphate + 15 ADP + YJL100W_misf  (endoplasmic reticulum)

7385. YJL100W_ERAD2B
   YJL100W_misf => YJL100W_misf_G1  (endoplasmic reticulum)

7386. YJL100W_ER no real function3 (YJL100W_ERAD3B)
   YJL100W_misf_G1 => YJL100W_misf_G2  (endoplasmic reticulum)

7387. YJL100W_ER no real function4 (YJL100W_ERAD4B)
   YJL100W_misf_G2 => YJL100W_misf_G3  (endoplasmic reticulum)

7388. YJL100W_GPImisfoldII (YJL100W_ERAD5B)
   YJL100W_misf_G3 => YJL100W_misf_G4  (endoplasmic reticulum)

7389. YJL100W_Survaliancecplx formation of misfoled protein_Yos9p_Hrd3p_Hrd1p_Usa1p_Der1p (YJL100W_ERADL_sec_Cue1p_Ubc6p_Ubc7p_Yos9p_Hrd1p_Hrd3p_Der1p_Usa1p_complex)
   YJL100W_misf_G4 => YJL100W_misf_G5  (endoplasmic reticulum)

7390. YJL100W_cycle_accumulation
   YJL100W_misf => YJL100W_misf2  (endoplasmic reticulum)

7391. YJL100W cycle accumulation sec acc kar2p complex (YJL100W_cycle_accumulation_sec_acc_Kar2p_complex)
   150 H2O + 150 ATP + YJL100W_misf2 => 150 H+ + 150 phosphate + 150 ADP + YJL100W_misfolding_acc  (endoplasmic reticulum)

7392. YJL100W ERAD sec Dsk2p Rad23p Uba1p complex (YJL100W_ERAD7C_sec_Dsk2p_Rad23p_Uba1p_complex)
   YJL100W_misf_G6 => YJL100W_misfolding  (cytoplasm)

7393. YJL100W_degradation_misfolding_c
   YJL100W_misfolding => YJL100W_subunit  (cytoplasm)

7394. r_YJL100W_subunit_degradation
   789 H2O + 789 ATP + YJL100W_subunit => 789 H+ + 789 phosphate + 47 L-glutamate + 9 L-methionine + 27 L-alanine + 31 L-glutamine + 789 ADP + 28 L-aspartate + 25 L-glycine + 29 L-arginine + 34 L-asparagine + 57 L-serine + 9 L-cysteine + 20 L-histidine + 26 L-isoleucine + 44 L-proline + 30 L-threonine + 15 L-tryptophan + 25 L-tyrosine + 51 L-leucine + 38 L-lysine + 31 L-phenylalanine + 32 L-valine  (cytoplasm)

7395. YJL100W_s_COPII_normal_ERGL1A_sec_Sec12p_Sar1p_Sec23p_Sec24p_Erv29p_Bet1p_Bos1p_complex Pre budding complex forming for soluble proteins (YJL100W_COPII_normal_ERGL1A_sec_Sec12p_Sar1p_Sec23p_Sec24p_Erv29p_Bet1p_Bos1p_complex)
   H2O + GTP + YJL100W => H+ + phosphate + GDP + YJL100W_COP_coated  (endoplasmic reticulum)

7396. YJL100W Mature (YJL100W_Mature)
   YJL100W => YJL100W_mature  (Golgi)

7397. YJL129C_degradation_misfolding_c
   YJL129C_misfolding => YJL129C_subunit  (cytoplasm)

7398. r_YJL129C_subunit_degradation
   1578 H2O + 1578 ATP + YJL129C_subunit => 1578 H+ + 1578 phosphate + 62 L-glutamate + 27 L-methionine + 51 L-alanine + 41 L-glutamine + 1578 ADP + 92 L-aspartate + 70 L-glycine + 75 L-arginine + 83 L-asparagine + 122 L-serine + 9 L-cysteine + 38 L-histidine + 74 L-isoleucine + 49 L-proline + 75 L-threonine + 16 L-tryptophan + 43 L-tyrosine + 97 L-leucine + 84 L-lysine + 54 L-phenylalanine + 53 L-valine  (cytoplasm)

7399. YJL129C M8 GLNG Golgi N linked glycosylation I sec Och1p complex (YJL129C_GLNG_Golgi_N_linked_glycosylation_I_sec_Och1p_complex)
   15 GDP-alpha-D-mannose + YJL129C_M8 => 15 GDP + YJL129C_M8_GNG_G1  (Golgi)

7400. YJL129C M8 GLNG Golgi N linked glycosylation II sec MPOLI complex (YJL129C_GLNG_Golgi_N_linked_glycosylation_II_sec_MPOLI_complex)
   135 GDP-alpha-D-mannose + YJL129C_M8_GNG_G1 => 135 GDP + YJL129C_M8_GNG_G2  (Golgi)

7401. YJL129C M8 GLNG Golgi N linked glycosylation III sec MPoLII complex (YJL129C_GLNG_Golgi_N_linked_glycosylation_III_sec_MPoLII_complex)
   450 GDP-alpha-D-mannose + YJL129C_M8_GNG_G2 => 450 GDP + YJL129C_M8_GNG_G3  (Golgi)

7402. YJL129C M8 GLNG Golgi N linked glycosylation II sec Mnn1p Mnn2p Mnn5p complex (YJL129C_GLNG_Golgi_N_linked_glycosylation_II_sec_Mnn1p_Mnn2p_Mnn5p_complex)
   15 GDP-alpha-D-mannose + YJL129C_M8_GNG_G3 => 15 GDP + YJL129C_M8_GNG_G4  (Golgi)

7403. YJL129C_M8_GNG_G4 Mature (YJL129C_Mature)
   YJL129C_M8_GNG_G4 => YJL129C_M8_GNG_G4_mature  (Golgi)

7404. YJL133W folding into m (YJL133W_folding_m)
   YJL133W_peptide => YJL133W_folding  (mitochondrion)

7405. YJL133W Misfolding (YJL133W_misfold_m)
   YJL133W_folding => YJL133W_misfolding  (mitochondrion)

7406. YJL133W Misfolding (YJL133W_degradation_misfolding_m)
   YJL133W_misfolding => YJL133W_subunit  (mitochondrion)

7407. YJL134W ERAD misfold sec Kar2p complex (YJL134W_misfold_ERAD_sec_Kar2p_complex)
   10 H2O + 10 ATP + YJL134W => 10 H+ + 10 phosphate + 10 ADP + YJL134W_misf  (endoplasmic reticulum)

7408. YJL134W_ERAD2B
   YJL134W_misf => YJL134W_misf_G1  (endoplasmic reticulum)

7409. YJL134W_ER no real function3 (YJL134W_ERAD3B)
   YJL134W_misf_G1 => YJL134W_misf_G2  (endoplasmic reticulum)

7410. YJL134W_ER no real function4 (YJL134W_ERAD4B)
   YJL134W_misf_G2 => YJL134W_misf_G3  (endoplasmic reticulum)

7411. YJL134W_GPImisfoldII (YJL134W_ERAD5B)
   YJL134W_misf_G3 => YJL134W_misf_G4  (endoplasmic reticulum)

7412. YJL134W sec Cue1p Ubc6p Ubc7p Hrd1p Hrd3p Der1p complex (YJL134W_ERADM_sec_Cue1p_Ubc6p_Ubc7p_Hrd1p_Hrd3p_Der1p_complex)
   YJL134W_misf_G4 => YJL134W_misf_G5  (endoplasmic reticulum)

7413. YJL134W_ERADM2_sec_Cue1p_Ubc6p_Ubc7p_Doa10p_complex
   YJL134W_misf_G4 => YJL134W_misf_G5  (endoplasmic reticulum)

7414. YJL134W_cycle_accumulation
   YJL134W_misf => YJL134W_misf2  (endoplasmic reticulum)

7415. YJL134W cycle accumulation sec acc kar2p complex (YJL134W_cycle_accumulation_sec_acc_Kar2p_complex)
   100 H2O + 100 ATP + YJL134W_misf2 => 100 H+ + 100 phosphate + 100 ADP + YJL134W_misfolding_acc  (endoplasmic reticulum)

7416. YJL134W ERAD sec Dsk2p Rad23p Uba1p complex (YJL134W_ERAD7C_sec_Dsk2p_Rad23p_Uba1p_complex)
   YJL134W_misf_G6 => YJL134W_misfolding  (cytoplasm)

7417. YJL134W_degradation_misfolding_c
   YJL134W_misfolding => YJL134W_subunit  (cytoplasm)

7418. r_YJL134W_subunit_degradation
   531 H2O + 531 ATP + YJL134W_subunit => 531 H+ + 531 phosphate + 15 L-glutamate + 14 L-methionine + 14 L-alanine + 6 L-glutamine + 531 ADP + 14 L-aspartate + 27 L-glycine + 23 L-arginine + 16 L-asparagine + 26 L-serine + 13 L-cysteine + 10 L-histidine + 23 L-isoleucine + 22 L-proline + 21 L-threonine + 10 L-tryptophan + 24 L-tyrosine + 50 L-leucine + 20 L-lysine + 29 L-phenylalanine + 33 L-valine  (cytoplasm)

7419. YJL134W_COPII_TransM_ERGL1B_sec_Sec12p_Sar1p_Sec23p_Sec24p_Bet1p_Bos1p_complex Pre budding complex forming for soluble proteins (YJL134W_COPII_TransM_ERGL1B_sec_Sec12p_Sar1p_Sec23p_Sec24p_Bet1p_Bos1p_complex)
   H2O + GTP + YJL134W => H+ + phosphate + GDP + YJL134W_COP_coated  (endoplasmic reticulum)

7420. YJL134W Mature (YJL134W_Mature)
   YJL134W => YJL134W_mature  (Golgi)

7421. YJL137C_degradation_misfolding_c
   YJL137C_misfolding => YJL137C_subunit  (cytoplasm)

7422. r_YJL137C_subunit_degradation
   494 H2O + 494 ATP + YJL137C_subunit => 494 H+ + 494 phosphate + 26 L-glutamate + 7 L-methionine + 18 L-alanine + 22 L-glutamine + 494 ADP + 26 L-aspartate + 10 L-glycine + 15 L-arginine + 17 L-asparagine + 20 L-serine + 5 L-cysteine + 12 L-histidine + 25 L-isoleucine + 21 L-proline + 23 L-threonine + 6 L-tryptophan + 15 L-tyrosine + 49 L-leucine + 27 L-lysine + 23 L-phenylalanine + 14 L-valine  (cytoplasm)

7423. YJL137C OG M1 GLOG Golgi O linked manosylation I sec Kre2p ktr1p ktr3p complex (YJL137C_GLOG_Golgi_O_linked_manosylation_I_sec_Kre2p_ktr1p_ktr3p_complex)
   9 GDP-alpha-D-mannose + YJL137C_OG_M1 => 9 GDP + YJL137C_OG_M1_GOG_G1  (Golgi)

7424. YJL137C OG M1 GLOG Golgi O linked manosylation II sec Mnn1p complex (YJL137C_GLOG_Golgi_O_linked_manosylation_II_sec_Mnn1p_complex)
   6 GDP-alpha-D-mannose + YJL137C_OG_M1_GOG_G1 => 6 GDP + YJL137C_OG_M1_GOG_G2  (Golgi)

7425. YJL137C_OG_M1_GOG_G2 Mature (YJL137C_Mature)
   YJL137C_OG_M1_GOG_G2 => YJL137C_OG_M1_GOG_G2_mature  (Golgi)

7426. YJL139C_degradation_misfolding_c
   YJL139C_misfolding => YJL139C_subunit  (cytoplasm)

7427. r_YJL139C_subunit_degradation
   529 H2O + 529 ATP + YJL139C_subunit => 529 H+ + 529 phosphate + 32 L-glutamate + 8 L-methionine + 15 L-alanine + 10 L-glutamine + 529 ADP + 34 L-aspartate + 20 L-glycine + 28 L-arginine + 20 L-asparagine + 31 L-serine + 7 L-cysteine + 9 L-histidine + 18 L-isoleucine + 15 L-proline + 18 L-threonine + 8 L-tryptophan + 32 L-tyrosine + 34 L-leucine + 21 L-lysine + 29 L-phenylalanine + 19 L-valine  (cytoplasm)

7428. YJL139C M8 GLNG Golgi N linked glycosylation I sec Och1p complex (YJL139C_GLNG_Golgi_N_linked_glycosylation_I_sec_Och1p_complex)
   5 GDP-alpha-D-mannose + YJL139C_M8 => 5 GDP + YJL139C_M8_GNG_G1  (Golgi)

7429. YJL139C M8 GLNG Golgi N linked glycosylation II sec MPOLI complex (YJL139C_GLNG_Golgi_N_linked_glycosylation_II_sec_MPOLI_complex)
   45 GDP-alpha-D-mannose + YJL139C_M8_GNG_G1 => 45 GDP + YJL139C_M8_GNG_G2  (Golgi)

7430. YJL139C M8 GLNG Golgi N linked glycosylation III sec MPoLII complex (YJL139C_GLNG_Golgi_N_linked_glycosylation_III_sec_MPoLII_complex)
   150 GDP-alpha-D-mannose + YJL139C_M8_GNG_G2 => 150 GDP + YJL139C_M8_GNG_G3  (Golgi)

7431. YJL139C M8 GLNG Golgi N linked glycosylation II sec Mnn1p Mnn2p Mnn5p complex (YJL139C_GLNG_Golgi_N_linked_glycosylation_II_sec_Mnn1p_Mnn2p_Mnn5p_complex)
   5 GDP-alpha-D-mannose + YJL139C_M8_GNG_G3 => 5 GDP + YJL139C_M8_GNG_G4  (Golgi)

7432. YJL139C_M8_GNG_G4 Mature (YJL139C_Mature)
   YJL139C_M8_GNG_G4 => YJL139C_M8_GNG_G4_mature  (Golgi)

7433. YJL166W folding into m (YJL166W_folding_m)
   YJL166W_peptide => YJL166W_folding  (mitochondrion)

7434. YJL166W Misfolding (YJL166W_misfold_m)
   YJL166W_folding => YJL166W_misfolding  (mitochondrion)

7435. YJL166W Misfolding (YJL166W_degradation_misfolding_m)
   YJL166W_misfolding => YJL166W_subunit  (mitochondrion)

7436. YJL168C folding into n (YJL168C_folding_n)
   YJL168C_peptide => YJL168C_folding  (nucleus)

7437. YJL168C Misfolding (YJL168C_misfold_n)
   YJL168C_folding => YJL168C_misfolding  (nucleus)

7438. YJL168C Misfolding (YJL168C_degradation_misfolding_n)
   YJL168C_misfolding => YJL168C_subunit  (nucleus)

7439. YJL180C folding into m (YJL180C_folding_m)
   YJL180C_peptide => YJL180C_folding  (mitochondrion)

7440. YJL180C Misfolding (YJL180C_misfold_m)
   YJL180C_folding => YJL180C_misfolding  (mitochondrion)

7441. YJL180C Misfolding (YJL180C_degradation_misfolding_m)
   YJL180C_misfolding => YJL180C_subunit  (mitochondrion)

7442. YJL196C ERAD misfold sec Kar2p complex (YJL196C_misfold_ERAD_sec_Kar2p_complex)
   8 H2O + 8 ATP + YJL196C => 8 H+ + 8 phosphate + 8 ADP + YJL196C_misf  (endoplasmic reticulum)

7443. YJL196C_ERAD2B
   YJL196C_misf => YJL196C_misf_G1  (endoplasmic reticulum)

7444. YJL196C_ER no real function3 (YJL196C_ERAD3B)
   YJL196C_misf_G1 => YJL196C_misf_G2  (endoplasmic reticulum)

7445. YJL196C_ER no real function4 (YJL196C_ERAD4B)
   YJL196C_misf_G2 => YJL196C_misf_G3  (endoplasmic reticulum)

7446. YJL196C_GPImisfoldII (YJL196C_ERAD5B)
   YJL196C_misf_G3 => YJL196C_misf_G4  (endoplasmic reticulum)

7447. YJL196C sec Cue1p Ubc6p Ubc7p Hrd1p Hrd3p Der1p complex (YJL196C_ERADM_sec_Cue1p_Ubc6p_Ubc7p_Hrd1p_Hrd3p_Der1p_complex)
   YJL196C_misf_G4 => YJL196C_misf_G5  (endoplasmic reticulum)

7448. YJL196C_ERADM2_sec_Cue1p_Ubc6p_Ubc7p_Doa10p_complex
   YJL196C_misf_G4 => YJL196C_misf_G5  (endoplasmic reticulum)

7449. YJL196C_cycle_accumulation
   YJL196C_misf => YJL196C_misf2  (endoplasmic reticulum)

7450. YJL196C cycle accumulation sec acc kar2p complex (YJL196C_cycle_accumulation_sec_acc_Kar2p_complex)
   80 H2O + 80 ATP + YJL196C_misf2 => 80 H+ + 80 phosphate + 80 ADP + YJL196C_misfolding_acc  (endoplasmic reticulum)

7451. YJL196C ERAD sec Dsk2p Rad23p Uba1p complex (YJL196C_ERAD7C_sec_Dsk2p_Rad23p_Uba1p_complex)
   YJL196C_misf_G6 => YJL196C_misfolding  (cytoplasm)

7452. YJL196C_degradation_misfolding_c
   YJL196C_misfolding => YJL196C_subunit  (cytoplasm)

7453. r_YJL196C_subunit_degradation
   403 H2O + 403 ATP + YJL196C_subunit => 403 H+ + 403 phosphate + 9 L-glutamate + 12 L-methionine + 22 L-alanine + 10 L-glutamine + 403 ADP + 7 L-aspartate + 13 L-glycine + 13 L-arginine + 12 L-asparagine + 16 L-serine + 7 L-cysteine + 7 L-histidine + 16 L-isoleucine + 11 L-proline + 18 L-threonine + 10 L-tryptophan + 22 L-tyrosine + 36 L-leucine + 18 L-lysine + 22 L-phenylalanine + 30 L-valine  (cytoplasm)

7454. YJL196C_COPII_TransM_ERGL1B_sec_Sec12p_Sar1p_Sec23p_Sec24p_Bet1p_Bos1p_complex Pre budding complex forming for soluble proteins (YJL196C_COPII_TransM_ERGL1B_sec_Sec12p_Sar1p_Sec23p_Sec24p_Bet1p_Bos1p_complex)
   H2O + GTP + YJL196C => H+ + phosphate + GDP + YJL196C_COP_coated  (endoplasmic reticulum)

7455. YJL196C Mature (YJL196C_Mature)
   YJL196C => YJL196C_mature  (Golgi)

7456. YJL196C_mature_GLER3_final demand (YJL196C_GLER3_Final_demand)
   YJL196C_mature => YJL196C_folding  (endoplasmic reticulum)

7457. YJL198W ERAD misfold sec Kar2p complex (YJL198W_misfold_ERAD_sec_Kar2p_complex)
   22 H2O + 22 ATP + YJL198W => 22 H+ + 22 phosphate + 22 ADP + YJL198W_misf  (endoplasmic reticulum)

7458. YJL198W_ERAD2B
   YJL198W_misf => YJL198W_misf_G1  (endoplasmic reticulum)

7459. YJL198W_ER no real function3 (YJL198W_ERAD3B)
   YJL198W_misf_G1 => YJL198W_misf_G2  (endoplasmic reticulum)

7460. YJL198W_ER no real function4 (YJL198W_ERAD4B)
   YJL198W_misf_G2 => YJL198W_misf_G3  (endoplasmic reticulum)

7461. YJL198W_GPImisfoldII (YJL198W_ERAD5B)
   YJL198W_misf_G3 => YJL198W_misf_G4  (endoplasmic reticulum)

7462. YJL198W_Survaliancecplx formation of misfoled protein_Yos9p_Hrd3p_Hrd1p_Usa1p_Der1p (YJL198W_ERADL_sec_Cue1p_Ubc6p_Ubc7p_Yos9p_Hrd1p_Hrd3p_Der1p_Usa1p_complex)
   YJL198W_misf_G4 => YJL198W_misf_G5  (endoplasmic reticulum)

7463. YJL198W_cycle_accumulation
   YJL198W_misf => YJL198W_misf2  (endoplasmic reticulum)

7464. YJL198W cycle accumulation sec acc kar2p complex (YJL198W_cycle_accumulation_sec_acc_Kar2p_complex)
   220 H2O + 220 ATP + YJL198W_misf2 => 220 H+ + 220 phosphate + 220 ADP + YJL198W_misfolding_acc  (endoplasmic reticulum)

7465. YJL198W ERAD sec Dsk2p Rad23p Uba1p complex (YJL198W_ERAD7C_sec_Dsk2p_Rad23p_Uba1p_complex)
   YJL198W_misf_G6 => YJL198W_misfolding  (cytoplasm)

7466. YJL198W_degradation_misfolding_c
   YJL198W_misfolding => YJL198W_subunit  (cytoplasm)

7467. r_YJL198W_subunit_degradation
   1145 H2O + 1145 ATP + YJL198W_subunit => 1145 H+ + 1145 phosphate + 41 L-glutamate + 23 L-methionine + 75 L-alanine + 26 L-glutamine + 1145 ADP + 47 L-aspartate + 47 L-glycine + 20 L-arginine + 38 L-asparagine + 73 L-serine + 10 L-cysteine + 12 L-histidine + 69 L-isoleucine + 31 L-proline + 52 L-threonine + 12 L-tryptophan + 28 L-tyrosine + 106 L-leucine + 66 L-lysine + 50 L-phenylalanine + 56 L-valine  (cytoplasm)

7468. YJL198W_COPII_TransM_ERGL1B_sec_Sec12p_Sar1p_Sec23p_Sec24p_Bet1p_Bos1p_complex Pre budding complex forming for soluble proteins (YJL198W_COPII_TransM_ERGL1B_sec_Sec12p_Sar1p_Sec23p_Sec24p_Bet1p_Bos1p_complex)
   H2O + GTP + YJL198W => H+ + phosphate + GDP + YJL198W_COP_coated  (endoplasmic reticulum)

7469. YJL198W Mature (YJL198W_Mature)
   YJL198W => YJL198W_mature  (Golgi)

7470. YJL200C folding into m (YJL200C_folding_m)
   YJL200C_peptide => YJL200C_folding  (mitochondrion)

7471. YJL200C Misfolding (YJL200C_misfold_m)
   YJL200C_folding => YJL200C_misfolding  (mitochondrion)

7472. YJL200C Misfolding (YJL200C_degradation_misfolding_m)
   YJL200C_misfolding => YJL200C_subunit  (mitochondrion)

7473. YJL212C_degradation_misfolding_c
   YJL212C_misfolding => YJL212C_subunit  (cytoplasm)

7474. r_YJL212C_subunit_degradation
   1038 H2O + 1038 ATP + YJL212C_subunit => 1038 H+ + 1038 phosphate + 25 L-glutamate + 23 L-methionine + 47 L-alanine + 22 L-glutamine + 1038 ADP + 29 L-aspartate + 47 L-glycine + 26 L-arginine + 46 L-asparagine + 52 L-serine + 12 L-cysteine + 12 L-histidine + 59 L-isoleucine + 43 L-proline + 49 L-threonine + 26 L-tryptophan + 45 L-tyrosine + 71 L-leucine + 42 L-lysine + 60 L-phenylalanine + 64 L-valine  (cytoplasm)

7475. YJL212C M8 GLNG Golgi N linked glycosylation I sec Och1p complex (YJL212C_GLNG_Golgi_N_linked_glycosylation_I_sec_Och1p_complex)
   2 GDP-alpha-D-mannose + YJL212C_M8 => 2 GDP + YJL212C_M8_GNG_G1  (Golgi)

7476. YJL212C M8 GLNG Golgi N linked glycosylation II sec MPOLI complex (YJL212C_GLNG_Golgi_N_linked_glycosylation_II_sec_MPOLI_complex)
   18 GDP-alpha-D-mannose + YJL212C_M8_GNG_G1 => 18 GDP + YJL212C_M8_GNG_G2  (Golgi)

7477. YJL212C M8 GLNG Golgi N linked glycosylation III sec MPoLII complex (YJL212C_GLNG_Golgi_N_linked_glycosylation_III_sec_MPoLII_complex)
   60 GDP-alpha-D-mannose + YJL212C_M8_GNG_G2 => 60 GDP + YJL212C_M8_GNG_G3  (Golgi)

7478. YJL212C M8 GLNG Golgi N linked glycosylation II sec Mnn1p Mnn2p Mnn5p complex (YJL212C_GLNG_Golgi_N_linked_glycosylation_II_sec_Mnn1p_Mnn2p_Mnn5p_complex)
   2 GDP-alpha-D-mannose + YJL212C_M8_GNG_G3 => 2 GDP + YJL212C_M8_GNG_G4  (Golgi)

7479. YJL212C_M8_GNG_G4 Mature (YJL212C_Mature)
   YJL212C_M8_GNG_G4 => YJL212C_M8_GNG_G4_mature  (Golgi)

7480. YJL214W_degradation_misfolding_c
   YJL214W_misfolding => YJL214W_subunit  (cytoplasm)

7481. r_YJL214W_subunit_degradation
   739 H2O + 739 ATP + YJL214W_subunit => 739 H+ + 739 phosphate + 32 L-glutamate + 22 L-methionine + 37 L-alanine + 11 L-glutamine + 739 ADP + 20 L-aspartate + 46 L-glycine + 20 L-arginine + 21 L-asparagine + 47 L-serine + 18 L-cysteine + 4 L-histidine + 40 L-isoleucine + 21 L-proline + 36 L-threonine + 11 L-tryptophan + 27 L-tyrosine + 42 L-leucine + 25 L-lysine + 43 L-phenylalanine + 47 L-valine  (cytoplasm)

7482. YJL214W M8 GLNG Golgi N linked glycosylation I sec Och1p complex (YJL214W_GLNG_Golgi_N_linked_glycosylation_I_sec_Och1p_complex)
   3 GDP-alpha-D-mannose + YJL214W_M8 => 3 GDP + YJL214W_M8_GNG_G1  (Golgi)

7483. YJL214W M8 GLNG Golgi N linked glycosylation II sec MPOLI complex (YJL214W_GLNG_Golgi_N_linked_glycosylation_II_sec_MPOLI_complex)
   27 GDP-alpha-D-mannose + YJL214W_M8_GNG_G1 => 27 GDP + YJL214W_M8_GNG_G2  (Golgi)

7484. YJL214W M8 GLNG Golgi N linked glycosylation III sec MPoLII complex (YJL214W_GLNG_Golgi_N_linked_glycosylation_III_sec_MPoLII_complex)
   90 GDP-alpha-D-mannose + YJL214W_M8_GNG_G2 => 90 GDP + YJL214W_M8_GNG_G3  (Golgi)

7485. YJL214W M8 GLNG Golgi N linked glycosylation II sec Mnn1p Mnn2p Mnn5p complex (YJL214W_GLNG_Golgi_N_linked_glycosylation_II_sec_Mnn1p_Mnn2p_Mnn5p_complex)
   3 GDP-alpha-D-mannose + YJL214W_M8_GNG_G3 => 3 GDP + YJL214W_M8_GNG_G4  (Golgi)

7486. YJL214W_M8_GNG_G4 Mature (YJL214W_Mature)
   YJL214W_M8_GNG_G4 => YJL214W_M8_GNG_G4_mature  (Golgi)

7487. YJL219W_degradation_misfolding_c
   YJL219W_misfolding => YJL219W_subunit  (cytoplasm)

7488. r_YJL219W_subunit_degradation
   737 H2O + 737 ATP + YJL219W_subunit => 737 H+ + 737 phosphate + 19 L-glutamate + 18 L-methionine + 38 L-alanine + 16 L-glutamine + 737 ADP + 21 L-aspartate + 51 L-glycine + 20 L-arginine + 24 L-asparagine + 47 L-serine + 11 L-cysteine + 4 L-histidine + 46 L-isoleucine + 18 L-proline + 42 L-threonine + 13 L-tryptophan + 25 L-tyrosine + 45 L-leucine + 25 L-lysine + 42 L-phenylalanine + 43 L-valine  (cytoplasm)

7489. YJL219W M8 GLNG Golgi N linked glycosylation I sec Och1p complex (YJL219W_GLNG_Golgi_N_linked_glycosylation_I_sec_Och1p_complex)
   2 GDP-alpha-D-mannose + YJL219W_M8 => 2 GDP + YJL219W_M8_GNG_G1  (Golgi)

7490. YJL219W M8 GLNG Golgi N linked glycosylation II sec MPOLI complex (YJL219W_GLNG_Golgi_N_linked_glycosylation_II_sec_MPOLI_complex)
   18 GDP-alpha-D-mannose + YJL219W_M8_GNG_G1 => 18 GDP + YJL219W_M8_GNG_G2  (Golgi)

7491. YJL219W M8 GLNG Golgi N linked glycosylation III sec MPoLII complex (YJL219W_GLNG_Golgi_N_linked_glycosylation_III_sec_MPoLII_complex)
   60 GDP-alpha-D-mannose + YJL219W_M8_GNG_G2 => 60 GDP + YJL219W_M8_GNG_G3  (Golgi)

7492. YJL219W M8 GLNG Golgi N linked glycosylation II sec Mnn1p Mnn2p Mnn5p complex (YJL219W_GLNG_Golgi_N_linked_glycosylation_II_sec_Mnn1p_Mnn2p_Mnn5p_complex)
   2 GDP-alpha-D-mannose + YJL219W_M8_GNG_G3 => 2 GDP + YJL219W_M8_GNG_G4  (Golgi)

7493. YJL219W_M8_GNG_G4 Mature (YJL219W_Mature)
   YJL219W_M8_GNG_G4 => YJL219W_M8_GNG_G4_mature  (Golgi)

7494. YJR001W ERAD misfold sec Kar2p complex (YJR001W_misfold_ERAD_sec_Kar2p_complex)
   15 H2O + 15 ATP + YJR001W => 15 H+ + 15 phosphate + 15 ADP + YJR001W_misf  (endoplasmic reticulum)

7495. YJR001W_ERAD2B
   YJR001W_misf => YJR001W_misf_G1  (endoplasmic reticulum)

7496. YJR001W_ER no real function3 (YJR001W_ERAD3B)
   YJR001W_misf_G1 => YJR001W_misf_G2  (endoplasmic reticulum)

7497. YJR001W_ER no real function4 (YJR001W_ERAD4B)
   YJR001W_misf_G2 => YJR001W_misf_G3  (endoplasmic reticulum)

7498. YJR001W_GPImisfoldII (YJR001W_ERAD5B)
   YJR001W_misf_G3 => YJR001W_misf_G4  (endoplasmic reticulum)

7499. YJR001W_Survaliancecplx formation of misfoled protein_Yos9p_Hrd3p_Hrd1p_Usa1p_Der1p (YJR001W_ERADL_sec_Cue1p_Ubc6p_Ubc7p_Yos9p_Hrd1p_Hrd3p_Der1p_Usa1p_complex)
   YJR001W_misf_G4 => YJR001W_misf_G5  (endoplasmic reticulum)

7500. YJR001W_cycle_accumulation
   YJR001W_misf => YJR001W_misf2  (endoplasmic reticulum)

7501. YJR001W cycle accumulation sec acc kar2p complex (YJR001W_cycle_accumulation_sec_acc_Kar2p_complex)
   150 H2O + 150 ATP + YJR001W_misf2 => 150 H+ + 150 phosphate + 150 ADP + YJR001W_misfolding_acc  (endoplasmic reticulum)

7502. YJR001W ERAD sec Dsk2p Rad23p Uba1p complex (YJR001W_ERAD7C_sec_Dsk2p_Rad23p_Uba1p_complex)
   YJR001W_misf_G6 => YJR001W_misfolding  (cytoplasm)

7503. YJR001W_degradation_misfolding_c
   YJR001W_misfolding => YJR001W_subunit  (cytoplasm)

7504. r_YJR001W_subunit_degradation
   782 H2O + 782 ATP + YJR001W_subunit => 782 H+ + 782 phosphate + 16 L-glutamate + 14 L-methionine + 43 L-alanine + 10 L-glutamine + 782 ADP + 31 L-aspartate + 44 L-glycine + 28 L-arginine + 29 L-asparagine + 54 L-serine + 14 L-cysteine + 8 L-histidine + 51 L-isoleucine + 29 L-proline + 43 L-threonine + 5 L-tryptophan + 12 L-tyrosine + 72 L-leucine + 24 L-lysine + 34 L-phenylalanine + 42 L-valine  (cytoplasm)

7505. YJR001W_COPII_TransM_ERGL1B_sec_Sec12p_Sar1p_Sec23p_Sec24p_Bet1p_Bos1p_complex Pre budding complex forming for soluble proteins (YJR001W_COPII_TransM_ERGL1B_sec_Sec12p_Sar1p_Sec23p_Sec24p_Bet1p_Bos1p_complex)
   H2O + GTP + YJR001W => H+ + phosphate + GDP + YJR001W_COP_coated  (endoplasmic reticulum)

7506. YJR001W Mature (YJR001W_Mature)
   YJR001W => YJR001W_mature  (Golgi)

7507. YJR013W_GPI_the luminal part of the protein is attached to a GPI anchor via a phosphoethanolaminethe luminal part of the protein is attached to a GPI anchor via a phosphoethanolamine_GPIR_complex (YJR013W_GPIRI_sec_GPIR_complex)
   6-O-2-O-((2-aminoethyl)phosphoryl)-alpha-D-mannosyl-(1-2)-{alpha-D-mannosyl-2-O-((2-aminoethyl)phosphoryl)-(1-2)-alpha-D-mannosyl-(1-6)-2-O-((2-aminoethyl)phosphoryl)-alpha-D-mannosyl-(1-4)-alpha-D-glucosaminyl}-O-acyl-1-phosphatidyl-1D-myo-inositol + YJR013W => H2O + YJR013W_GPI_G1  (endoplasmic reticulum)

7508. YJR013W_GPI_removal of the unsaturated acyl chain at the sn-2 position of diacylglycerol to form lyso-GPI_Per1p (YJR013W_GPIRIII_sec_Per1p_complex)
   H2O + YJR013W_GPI_G2 => oleate + YJR013W_GPI_G3  (endoplasmic reticulum)

7509. YJR013W_GPI_C26 saturated acyl chain is transferred to the sn-2 position_Gup1p (YJR013W_GPIRIV_sec_Gup1p_complex)
   hexacosanoyl-CoA + YJR013W_GPI_G3 => H+ + CoA + YJR013W_GPI_G4  (endoplasmic reticulum)

7510. YJR013W GPI G6 ERAD sec Dsk2p Rad23p Uba1p complex (YJR013W_ERAD7C_sec_Dsk2p_Rad23p_Uba1p_complex)
   YJR013W_GPI_G6_misf_G6 => YJR013W_misfolding  (cytoplasm)

7511. YJR013W_degradation_misfolding_c
   YJR013W_misfolding => YJR013W_subunit  (cytoplasm)

7512. r_YJR013W_subunit_degradation
   496 H2O + 496 ATP + YJR013W_subunit => 496 H+ + 496 phosphate + 9 L-glutamate + 7 L-methionine + 16 L-alanine + 13 L-glutamine + 496 ADP + 11 L-aspartate + 23 L-glycine + 14 L-arginine + 21 L-asparagine + 19 L-serine + 6 L-cysteine + 8 L-histidine + 30 L-isoleucine + 13 L-proline + 26 L-threonine + 12 L-tryptophan + 30 L-tyrosine + 54 L-leucine + 18 L-lysine + 29 L-phenylalanine + 24 L-valine  (cytoplasm)

7513. YJR013W_GPI_G6 Mature (YJR013W_Mature)
   YJR013W_GPI_G6 => YJR013W_GPI_G6_mature  (Golgi)

7514. YJR016C folding into m (YJR016C_folding_m)
   YJR016C_peptide => YJR016C_folding  (mitochondrion)

7515. YJR016C Misfolding (YJR016C_misfold_m)
   YJR016C_folding => YJR016C_misfolding  (mitochondrion)

7516. YJR016C Misfolding (YJR016C_degradation_misfolding_m)
   YJR016C_misfolding => YJR016C_subunit  (mitochondrion)

7517. YJR019C folding into m (YJR019C_folding_m)
   YJR019C_peptide => YJR019C_folding  (mitochondrion)

7518. YJR019C Misfolding (YJR019C_misfold_m)
   YJR019C_folding => YJR019C_misfolding  (mitochondrion)

7519. YJR019C Misfolding (YJR019C_degradation_misfolding_m)
   YJR019C_misfolding => YJR019C_subunit  (mitochondrion)

7520. YJR040W ERAD misfold sec Kar2p complex (YJR040W_misfold_ERAD_sec_Kar2p_complex)
   20 H2O + 20 ATP + YJR040W => 20 H+ + 20 phosphate + 20 ADP + YJR040W_misf  (endoplasmic reticulum)

7521. YJR040W_ERAD2B
   YJR040W_misf => YJR040W_misf_G1  (endoplasmic reticulum)

7522. YJR040W_ER no real function3 (YJR040W_ERAD3B)
   YJR040W_misf_G1 => YJR040W_misf_G2  (endoplasmic reticulum)

7523. YJR040W_ER no real function4 (YJR040W_ERAD4B)
   YJR040W_misf_G2 => YJR040W_misf_G3  (endoplasmic reticulum)

7524. YJR040W_GPImisfoldII (YJR040W_ERAD5B)
   YJR040W_misf_G3 => YJR040W_misf_G4  (endoplasmic reticulum)

7525. YJR040W_Survaliancecplx formation of misfoled protein_Yos9p_Hrd3p_Hrd1p_Usa1p_Der1p (YJR040W_ERADL_sec_Cue1p_Ubc6p_Ubc7p_Yos9p_Hrd1p_Hrd3p_Der1p_Usa1p_complex)
   YJR040W_misf_G4 => YJR040W_misf_G5  (endoplasmic reticulum)

7526. YJR040W_cycle_accumulation
   YJR040W_misf => YJR040W_misf2  (endoplasmic reticulum)

7527. YJR040W cycle accumulation sec acc kar2p complex (YJR040W_cycle_accumulation_sec_acc_Kar2p_complex)
   200 H2O + 200 ATP + YJR040W_misf2 => 200 H+ + 200 phosphate + 200 ADP + YJR040W_misfolding_acc  (endoplasmic reticulum)

7528. YJR040W ERAD sec Dsk2p Rad23p Uba1p complex (YJR040W_ERAD7C_sec_Dsk2p_Rad23p_Uba1p_complex)
   YJR040W_misf_G6 => YJR040W_misfolding  (cytoplasm)

7529. YJR040W_degradation_misfolding_c
   YJR040W_misfolding => YJR040W_subunit  (cytoplasm)

7530. r_YJR040W_subunit_degradation
   1012 H2O + 1012 ATP + YJR040W_subunit => 1012 H+ + 1012 phosphate + 52 L-glutamate + 18 L-methionine + 49 L-alanine + 16 L-glutamine + 1012 ADP + 24 L-aspartate + 50 L-glycine + 31 L-arginine + 35 L-asparagine + 58 L-serine + 14 L-cysteine + 13 L-histidine + 68 L-isoleucine + 22 L-proline + 57 L-threonine + 12 L-tryptophan + 30 L-tyrosine + 78 L-leucine + 43 L-lysine + 50 L-phenylalanine + 60 L-valine  (cytoplasm)

7531. YJR040W_COPII_TransM_ERGL1B_sec_Sec12p_Sar1p_Sec23p_Sec24p_Bet1p_Bos1p_complex Pre budding complex forming for soluble proteins (YJR040W_COPII_TransM_ERGL1B_sec_Sec12p_Sar1p_Sec23p_Sec24p_Bet1p_Bos1p_complex)
   H2O + GTP + YJR040W => H+ + phosphate + GDP + YJR040W_COP_coated  (endoplasmic reticulum)

7532. YJR040W Mature (YJR040W_Mature)
   YJR040W => YJR040W_mature  (Golgi)

7533. YJR048W folding into m (YJR048W_folding_m)
   YJR048W_peptide => YJR048W_folding  (mitochondrion)

7534. YJR048W Misfolding (YJR048W_misfold_m)
   YJR048W_folding => YJR048W_misfolding  (mitochondrion)

7535. YJR048W Misfolding (YJR048W_degradation_misfolding_m)
   YJR048W_misfolding => YJR048W_subunit  (mitochondrion)

7536. YJR051W folding into m (YJR051W_folding_m)
   YJR051W_peptide => YJR051W_folding  (mitochondrion)

7537. YJR051W Misfolding (YJR051W_misfold_m)
   YJR051W_folding => YJR051W_misfolding  (mitochondrion)

7538. YJR051W Misfolding (YJR051W_degradation_misfolding_m)
   YJR051W_misfolding => YJR051W_subunit  (mitochondrion)

7539. YJR057W folding into n (YJR057W_folding_n)
   YJR057W_peptide => YJR057W_folding  (nucleus)

7540. YJR057W Misfolding (YJR057W_misfold_n)
   YJR057W_folding => YJR057W_misfolding  (nucleus)

7541. YJR057W Misfolding (YJR057W_degradation_misfolding_n)
   YJR057W_misfolding => YJR057W_subunit  (nucleus)

7542. YJR073C ERAD misfold sec Kar2p complex (YJR073C_misfold_ERAD_sec_Kar2p_complex)
   5 H2O + 5 ATP + YJR073C => 5 H+ + 5 phosphate + 5 ADP + YJR073C_misf  (endoplasmic reticulum)

7543. YJR073C_ERAD2B
   YJR073C_misf => YJR073C_misf_G1  (endoplasmic reticulum)

7544. YJR073C_ER no real function3 (YJR073C_ERAD3B)
   YJR073C_misf_G1 => YJR073C_misf_G2  (endoplasmic reticulum)

7545. YJR073C_ER no real function4 (YJR073C_ERAD4B)
   YJR073C_misf_G2 => YJR073C_misf_G3  (endoplasmic reticulum)

7546. YJR073C_GPImisfoldII (YJR073C_ERAD5B)
   YJR073C_misf_G3 => YJR073C_misf_G4  (endoplasmic reticulum)

7547. YJR073C_Survaliancecplx formation of misfoled protein_Yos9p_Hrd3p_Hrd1p_Usa1p_Der1p (YJR073C_ERADL_sec_Cue1p_Ubc6p_Ubc7p_Yos9p_Hrd1p_Hrd3p_Der1p_Usa1p_complex)
   YJR073C_misf_G4 => YJR073C_misf_G5  (endoplasmic reticulum)

7548. YJR073C_cycle_accumulation
   YJR073C_misf => YJR073C_misf2  (endoplasmic reticulum)

7549. YJR073C cycle accumulation sec acc kar2p complex (YJR073C_cycle_accumulation_sec_acc_Kar2p_complex)
   50 H2O + 50 ATP + YJR073C_misf2 => 50 H+ + 50 phosphate + 50 ADP + YJR073C_misfolding_acc  (endoplasmic reticulum)

7550. YJR073C ERAD sec Dsk2p Rad23p Uba1p complex (YJR073C_ERAD7C_sec_Dsk2p_Rad23p_Uba1p_complex)
   YJR073C_misf_G6 => YJR073C_misfolding  (cytoplasm)

7551. YJR073C_degradation_misfolding_c
   YJR073C_misfolding => YJR073C_subunit  (cytoplasm)

7552. r_YJR073C_subunit_degradation
   267 H2O + 267 ATP + YJR073C_subunit => 267 H+ + 267 phosphate + 9 L-glutamate + 13 L-methionine + 14 L-alanine + 8 L-glutamine + 267 ADP + 5 L-aspartate + 17 L-glycine + 7 L-arginine + 8 L-asparagine + 14 L-serine + 4 L-cysteine + 3 L-histidine + 14 L-isoleucine + 6 L-proline + 11 L-threonine + 3 L-tryptophan + 11 L-tyrosine + 21 L-leucine + 13 L-lysine + 11 L-phenylalanine + 15 L-valine  (cytoplasm)

7553. YJR073C_COPII_TransM_ERGL1B_sec_Sec12p_Sar1p_Sec23p_Sec24p_Bet1p_Bos1p_complex Pre budding complex forming for soluble proteins (YJR073C_COPII_TransM_ERGL1B_sec_Sec12p_Sar1p_Sec23p_Sec24p_Bet1p_Bos1p_complex)
   H2O + GTP + YJR073C => H+ + phosphate + GDP + YJR073C_COP_coated  (endoplasmic reticulum)

7554. YJR073C Mature (YJR073C_Mature)
   YJR073C => YJR073C_mature  (Golgi)

7555. YJR077C folding into m (YJR077C_folding_m)
   YJR077C_peptide => YJR077C_folding  (mitochondrion)

7556. YJR077C Misfolding (YJR077C_misfold_m)
   YJR077C_folding => YJR077C_misfolding  (mitochondrion)

7557. YJR077C Misfolding (YJR077C_degradation_misfolding_m)
   YJR077C_misfolding => YJR077C_subunit  (mitochondrion)

7558. YJR095W folding into m (YJR095W_folding_m)
   YJR095W_peptide => YJR095W_folding  (mitochondrion)

7559. YJR095W Misfolding (YJR095W_misfold_m)
   YJR095W_folding => YJR095W_misfolding  (mitochondrion)

7560. YJR095W Misfolding (YJR095W_degradation_misfolding_m)
   YJR095W_misfolding => YJR095W_subunit  (mitochondrion)

7561. YJR104C_DSB_PDI_BIP_NEFS_complex Formation of folding complex with Kar2ATP and disulfide bond formation (YJR104C_DSB_sec_BIP_NEFS_complex)
   3.875 H2O + 3.875 ATP + YJR104C => 3.875 H+ + 3.875 phosphate + 3.875 ADP + YJR104C_Kar2ATPcplx  (endoplasmic reticulum)

7562. YJR104C DSB ERAD sec Dsk2p Rad23p Uba1p complex (YJR104C_ERAD7C_sec_Dsk2p_Rad23p_Uba1p_complex)
   YJR104C_DSB_misf_G6 => YJR104C_misfolding  (cytoplasm)

7563. YJR104C_degradation_misfolding_c
   YJR104C_misfolding => YJR104C_subunit  (cytoplasm)

7564. r_YJR104C_subunit_degradation
   200 H2O + 200 ATP + YJR104C_subunit => 200 H+ + 200 phosphate + 10 L-glutamate + 3 L-methionine + 13 L-alanine + 3 L-glutamine + 200 ADP + 9 L-aspartate + 22 L-glycine + 4 L-arginine + 8 L-asparagine + 11 L-serine + 2 L-cysteine + 6 L-histidine + 6 L-isoleucine + 8 L-proline + 10 L-threonine + L-tyrosine + 6 L-leucine + 10 L-lysine + 6 L-phenylalanine + 17 L-valine  (cytoplasm)

7565. YJR104C_DSB Mature (YJR104C_Mature)
   YJR104C_DSB => YJR104C_DSB_mature  (Golgi)

7566. YJR105W folding into n (YJR105W_folding_n)
   YJR105W_peptide => YJR105W_folding  (nucleus)

7567. YJR105W Misfolding (YJR105W_misfold_n)
   YJR105W_folding => YJR105W_misfolding  (nucleus)

7568. YJR105W Misfolding (YJR105W_degradation_misfolding_n)
   YJR105W_misfolding => YJR105W_subunit  (nucleus)

7569. YJR121W folding into m (YJR121W_folding_m)
   YJR121W_peptide => YJR121W_folding  (mitochondrion)

7570. YJR121W Misfolding (YJR121W_misfold_m)
   YJR121W_folding => YJR121W_misfolding  (mitochondrion)

7571. YJR121W Misfolding (YJR121W_degradation_misfolding_m)
   YJR121W_misfolding => YJR121W_subunit  (mitochondrion)

7572. YJR131W_DSB_PDI_BIP_NEFS_complex Formation of folding complex with Kar2ATP and disulfide bond formation (YJR131W_DSB_sec_BIP_NEFS_complex)
   13.75 H2O + 13.75 ATP + YJR131W => 13.75 H+ + 13.75 phosphate + 13.75 ADP + YJR131W_Kar2ATPcplx  (endoplasmic reticulum)

7573. YJR131W_degradation_misfolding_c
   YJR131W_misfolding => YJR131W_subunit  (cytoplasm)

7574. r_YJR131W_subunit_degradation
   686 H2O + 686 ATP + YJR131W_subunit => 686 H+ + 686 phosphate + 38 L-glutamate + 16 L-methionine + 22 L-alanine + 14 L-glutamine + 686 ADP + 33 L-aspartate + 36 L-glycine + 24 L-arginine + 21 L-asparagine + 47 L-serine + 5 L-cysteine + 18 L-histidine + 23 L-isoleucine + 19 L-proline + 33 L-threonine + 13 L-tryptophan + 29 L-tyrosine + 60 L-leucine + 27 L-lysine + 27 L-phenylalanine + 24 L-valine  (cytoplasm)

7575. YJR131W DSB M8 GLNG Golgi N linked glycosylation I sec Och1p complex (YJR131W_GLNG_Golgi_N_linked_glycosylation_I_sec_Och1p_complex)
   3 GDP-alpha-D-mannose + YJR131W_DSB_M8 => 3 GDP + YJR131W_DSB_M8_GNG_G1  (Golgi)

7576. YJR131W DSB M8 GLNG Golgi N linked glycosylation II sec MPOLI complex (YJR131W_GLNG_Golgi_N_linked_glycosylation_II_sec_MPOLI_complex)
   27 GDP-alpha-D-mannose + YJR131W_DSB_M8_GNG_G1 => 27 GDP + YJR131W_DSB_M8_GNG_G2  (Golgi)

7577. YJR131W DSB M8 GLNG Golgi N linked glycosylation III sec MPoLII complex (YJR131W_GLNG_Golgi_N_linked_glycosylation_III_sec_MPoLII_complex)
   90 GDP-alpha-D-mannose + YJR131W_DSB_M8_GNG_G2 => 90 GDP + YJR131W_DSB_M8_GNG_G3  (Golgi)

7578. YJR131W DSB M8 GLNG Golgi N linked glycosylation II sec Mnn1p Mnn2p Mnn5p complex (YJR131W_GLNG_Golgi_N_linked_glycosylation_II_sec_Mnn1p_Mnn2p_Mnn5p_complex)
   3 GDP-alpha-D-mannose + YJR131W_DSB_M8_GNG_G3 => 3 GDP + YJR131W_DSB_M8_GNG_G4  (Golgi)

7579. YJR131W_DSB_M8_GNG_G4 Mature (YJR131W_Mature)
   YJR131W_DSB_M8_GNG_G4 => YJR131W_DSB_M8_GNG_G4_mature  (Golgi)

7580. YJR139C folding into n (YJR139C_folding_n)
   YJR139C_peptide => YJR139C_folding  (nucleus)

7581. YJR139C Misfolding (YJR139C_misfold_n)
   YJR139C_folding => YJR139C_misfolding  (nucleus)

7582. YJR139C Misfolding (YJR139C_degradation_misfolding_n)
   YJR139C_misfolding => YJR139C_subunit  (nucleus)

7583. YJR143C_degradation_misfolding_c
   YJR143C_misfolding => YJR143C_subunit  (cytoplasm)

7584. r_YJR143C_subunit_degradation
   990 H2O + 990 ATP + YJR143C_subunit => 990 H+ + 990 phosphate + 39 L-glutamate + 13 L-methionine + 47 L-alanine + 22 L-glutamine + 990 ADP + 37 L-aspartate + 36 L-glycine + 25 L-arginine + 25 L-asparagine + 56 L-serine + 11 L-cysteine + 27 L-histidine + 44 L-isoleucine + 41 L-proline + 40 L-threonine + 23 L-tryptophan + 39 L-tyrosine + 74 L-leucine + 44 L-lysine + 59 L-phenylalanine + 61 L-valine  (cytoplasm)

7585. YJR143C M8 GLNG Golgi N linked glycosylation I sec Och1p complex (YJR143C_GLNG_Golgi_N_linked_glycosylation_I_sec_Och1p_complex)
   GDP-alpha-D-mannose + YJR143C_M8 => GDP + YJR143C_M8_GNG_G1  (Golgi)

7586. YJR143C M8 GLNG Golgi N linked glycosylation II sec MPOLI complex (YJR143C_GLNG_Golgi_N_linked_glycosylation_II_sec_MPOLI_complex)
   9 GDP-alpha-D-mannose + YJR143C_M8_GNG_G1 => 9 GDP + YJR143C_M8_GNG_G2  (Golgi)

7587. YJR143C M8 GLNG Golgi N linked glycosylation III sec MPoLII complex (YJR143C_GLNG_Golgi_N_linked_glycosylation_III_sec_MPoLII_complex)
   30 GDP-alpha-D-mannose + YJR143C_M8_GNG_G2 => 30 GDP + YJR143C_M8_GNG_G3  (Golgi)

7588. YJR143C M8 GLNG Golgi N linked glycosylation II sec Mnn1p Mnn2p Mnn5p complex (YJR143C_GLNG_Golgi_N_linked_glycosylation_II_sec_Mnn1p_Mnn2p_Mnn5p_complex)
   GDP-alpha-D-mannose + YJR143C_M8_GNG_G3 => GDP + YJR143C_M8_GNG_G4  (Golgi)

7589. YJR143C_M8_GNG_G4 Mature (YJR143C_Mature)
   YJR143C_M8_GNG_G4 => YJR143C_M8_GNG_G4_mature  (Golgi)

7590. YJR152W ERAD misfold sec Kar2p complex (YJR152W_misfold_ERAD_sec_Kar2p_complex)
   14 H2O + 14 ATP + YJR152W => 14 H+ + 14 phosphate + 14 ADP + YJR152W_misf  (endoplasmic reticulum)

7591. YJR152W_ERAD2B
   YJR152W_misf => YJR152W_misf_G1  (endoplasmic reticulum)

7592. YJR152W_ER no real function3 (YJR152W_ERAD3B)
   YJR152W_misf_G1 => YJR152W_misf_G2  (endoplasmic reticulum)

7593. YJR152W_ER no real function4 (YJR152W_ERAD4B)
   YJR152W_misf_G2 => YJR152W_misf_G3  (endoplasmic reticulum)

7594. YJR152W_GPImisfoldII (YJR152W_ERAD5B)
   YJR152W_misf_G3 => YJR152W_misf_G4  (endoplasmic reticulum)

7595. YJR152W_Survaliancecplx formation of misfoled protein_Yos9p_Hrd3p_Hrd1p_Usa1p_Der1p (YJR152W_ERADL_sec_Cue1p_Ubc6p_Ubc7p_Yos9p_Hrd1p_Hrd3p_Der1p_Usa1p_complex)
   YJR152W_misf_G4 => YJR152W_misf_G5  (endoplasmic reticulum)

7596. YJR152W_cycle_accumulation
   YJR152W_misf => YJR152W_misf2  (endoplasmic reticulum)

7597. YJR152W cycle accumulation sec acc kar2p complex (YJR152W_cycle_accumulation_sec_acc_Kar2p_complex)
   140 H2O + 140 ATP + YJR152W_misf2 => 140 H+ + 140 phosphate + 140 ADP + YJR152W_misfolding_acc  (endoplasmic reticulum)

7598. YJR152W ERAD sec Dsk2p Rad23p Uba1p complex (YJR152W_ERAD7C_sec_Dsk2p_Rad23p_Uba1p_complex)
   YJR152W_misf_G6 => YJR152W_misfolding  (cytoplasm)

7599. YJR152W_degradation_misfolding_c
   YJR152W_misfolding => YJR152W_subunit  (cytoplasm)